Pathway: Metabolic pathways - Methylocystis hydrogenophila (part 1 of 7)
KEGG pathway msc01100
Organism: Methylocystis hydrogenophila (Prokaryotes > Bacteria > Alphaproteobacteria > Methylocystis)
Derived from the reference map by orthology, which does not show that the pathway is active here.
Class: Pathway map

Fatty acid biosynthesis, elongation (module M00083, complete in this genome)
Step 1: Acetyl-[acyl-carrier protein] + Malonyl-[acyl-carrier protein] <=> Acetoacetyl-[acp]. Acetyl-[acyl-carrier protein] + Malonyl-[acyl-carrier protein] <=> Acetoacetyl-[acp] + CO2 + Acyl-carrier protein (R04355, EC 2.3.1.179, 2.3.1.41). Catalysed by 3-oxoacyl-[acyl-carrier-protein] synthase I: BN69_2321; 3-oxoacyl-[acyl-carrier-protein] synthase II: BN69_2187.
Step 2: Acetoacetyl-[acp] <=> (3R)-3-Hydroxybutanoyl-[acyl-carrier protein]. (3R)-3-Hydroxybutanoyl-[acyl-carrier protein] + NADP+ <=> Acetoacetyl-[acp] + NADPH + H+ (R04533, EC 1.1.1.100). Catalysed by 3-oxoacyl-[acyl-carrier protein] reductase: BN69_0083, BN69_2189.
Step 3: (3R)-3-Hydroxybutanoyl-[acyl-carrier protein] <=> But-2-enoyl-[acyl-carrier protein]. (3R)-3-Hydroxybutanoyl-[acyl-carrier protein] <=> But-2-enoyl-[acyl-carrier protein] + H2O (R04428, EC 4.2.1.59). Catalysed by 3-hydroxyacyl-[acyl-carrier protein] dehydratase / trans-2-decenoyl-[acyl-carrier protein] isomerase: fabA (BN69_2320); 3-hydroxyacyl-[acyl-carrier-protein] dehydratase: fabZ (BN69_3144).
Step 4: But-2-enoyl-[acyl-carrier protein] <=> Butyryl-[acp]. Butyryl-[acp] + NAD+ <=> But-2-enoyl-[acyl-carrier protein] + NADH + H+ (R04429, EC 1.3.1.9). Catalysed by enoyl-[acyl-carrier protein] reductase I: BN69_1316, BN69_2322. Alternatively: Butyryl-[acp] + NADP+ <=> But-2-enoyl-[acyl-carrier protein] + NADPH + H+ (R04430, EC 1.3.1.10). Catalysed by enoyl-[acyl-carrier protein] reductase I: BN69_1316, BN69_2322.
Step 5: Butyryl-[acp] + Malonyl-[acyl-carrier protein] <=> 3-Oxohexanoyl-[acp]. Butyryl-[acp] + Malonyl-[acyl-carrier protein] <=> 3-Oxohexanoyl-[acp] + CO2 + Acyl-carrier protein (R04952, EC 2.3.1.179, 2.3.1.41). Catalysed by 3-oxoacyl-[acyl-carrier-protein] synthase I: BN69_2321; 3-oxoacyl-[acyl-carrier-protein] synthase II: BN69_2187.
Step 6: 3-Oxohexanoyl-[acp] <=> (3R)-3-Hydroxyhexanoyl-[acyl-carrier protein]. (3R)-3-Hydroxyhexanoyl-[acyl-carrier protein] + NADP+ <=> 3-Oxohexanoyl-[acp] + NADPH + H+ (R04953, EC 1.1.1.100). Catalysed by 3-oxoacyl-[acyl-carrier protein] reductase: BN69_0083, BN69_2189.
Step 7: (3R)-3-Hydroxyhexanoyl-[acyl-carrier protein] <=> trans-Hex-2-enoyl-[acp]. (3R)-3-Hydroxyhexanoyl-[acyl-carrier protein] <=> trans-Hex-2-enoyl-[acp] + H2O (R04954, EC 4.2.1.59). Catalysed by 3-hydroxyacyl-[acyl-carrier protein] dehydratase / trans-2-decenoyl-[acyl-carrier protein] isomerase: fabA; 3-hydroxyacyl-[acyl-carrier-protein] dehydratase: fabZ.
Step 8: trans-Hex-2-enoyl-[acp] <=> Hexanoyl-[acp]. Hexanoyl-[acp] + NAD+ <=> trans-Hex-2-enoyl-[acp] + NADH + H+ (R04955, EC 1.3.1.9). Catalysed by enoyl-[acyl-carrier protein] reductase I: BN69_1316, BN69_2322. Alternatively: Hexanoyl-[acp] + NADP+ <=> trans-Hex-2-enoyl-[acp] + NADPH + H+ (R04956, EC 1.3.1.10). Catalysed by enoyl-[acyl-carrier protein] reductase I: BN69_1316, BN69_2322.
Step 9: Hexanoyl-[acp] + Malonyl-[acyl-carrier protein] <=> 3-Oxooctanoyl-[acp]. Hexanoyl-[acp] + Malonyl-[acyl-carrier protein] <=> 3-Oxooctanoyl-[acp] + CO2 + Acyl-carrier protein (R04957, EC 2.3.1.179, 2.3.1.41). Catalysed by 3-oxoacyl-[acyl-carrier-protein] synthase I: BN69_2321; 3-oxoacyl-[acyl-carrier-protein] synthase II: BN69_2187.
Step 10: 3-Oxooctanoyl-[acp] <=> (3R)-3-Hydroxyoctanoyl-[acyl-carrier protein]. (3R)-3-Hydroxyoctanoyl-[acyl-carrier protein] + NADP+ <=> 3-Oxooctanoyl-[acp] + NADPH + H+ (R04536, EC 1.1.1.100). Catalysed by 3-oxoacyl-[acyl-carrier protein] reductase: BN69_0083, BN69_2189.
Step 11: (3R)-3-Hydroxyoctanoyl-[acyl-carrier protein] <=> trans-Oct-2-enoyl-[acp]. (3R)-3-Hydroxyoctanoyl-[acyl-carrier protein] <=> trans-Oct-2-enoyl-[acp] + H2O (R04537, EC 4.2.1.59). Catalysed by 3-hydroxyacyl-[acyl-carrier protein] dehydratase / trans-2-decenoyl-[acyl-carrier protein] isomerase: fabA; 3-hydroxyacyl-[acyl-carrier-protein] dehydratase: fabZ.
Step 12: trans-Oct-2-enoyl-[acp] <=> Octanoyl-[acp]. Octanoyl-[acp] + NAD+ <=> trans-Oct-2-enoyl-[acp] + NADH + H+ (R04958, EC 1.3.1.9). Catalysed by enoyl-[acyl-carrier protein] reductase I: BN69_1316, BN69_2322. Alternatively: Octanoyl-[acp] + NADP+ <=> trans-Oct-2-enoyl-[acp] + NADPH + H+ (R04959, EC 1.3.1.10). Catalysed by enoyl-[acyl-carrier protein] reductase I: BN69_1316, BN69_2322.
Step 13: Octanoyl-[acp] + Malonyl-[acyl-carrier protein] <=> 3-Oxodecanoyl-[acp]. Octanoyl-[acp] + Malonyl-[acyl-carrier protein] <=> 3-Oxodecanoyl-[acp] + CO2 + Acyl-carrier protein (R04960, EC 2.3.1.179, 2.3.1.41). Catalysed by 3-oxoacyl-[acyl-carrier-protein] synthase I: BN69_2321; 3-oxoacyl-[acyl-carrier-protein] synthase II: BN69_2187.
Step 14: 3-Oxodecanoyl-[acp] <=> (3R)-3-Hydroxydecanoyl-[acyl-carrier protein]. (3R)-3-Hydroxydecanoyl-[acyl-carrier protein] + NADP+ <=> 3-Oxodecanoyl-[acp] + NADPH (R04534, EC 1.1.1.100). Catalysed by 3-oxoacyl-[acyl-carrier protein] reductase: BN69_0083, BN69_2189.
Step 15: (3R)-3-Hydroxydecanoyl-[acyl-carrier protein] <=> trans-Dec-2-enoyl-[acp]. (3R)-3-Hydroxydecanoyl-[acyl-carrier protein] <=> trans-Dec-2-enoyl-[acp] + H2O (R04535, EC 4.2.1.59). Catalysed by 3-hydroxyacyl-[acyl-carrier protein] dehydratase / trans-2-decenoyl-[acyl-carrier protein] isomerase: fabA; 3-hydroxyacyl-[acyl-carrier-protein] dehydratase: fabZ.
Step 16: trans-Dec-2-enoyl-[acp] <=> Decanoyl-[acp]. Decanoyl-[acp] + NAD+ <=> trans-Dec-2-enoyl-[acp] + NADH + H+ (R04961, EC 1.3.1.9). Catalysed by enoyl-[acyl-carrier protein] reductase I: BN69_1316, BN69_2322. Alternatively: Decanoyl-[acp] + NADP+ <=> trans-Dec-2-enoyl-[acp] + NADPH + H+ (R04962, EC 1.3.1.10). Catalysed by enoyl-[acyl-carrier protein] reductase I: BN69_1316, BN69_2322.
Step 17: Decanoyl-[acp] + Malonyl-[acyl-carrier protein] <=> 3-Oxododecanoyl-[acp]. Decanoyl-[acp] + Malonyl-[acyl-carrier protein] <=> 3-Oxododecanoyl-[acp] + CO2 + Acyl-carrier protein (R04963, EC 2.3.1.179, 2.3.1.41). Catalysed by 3-oxoacyl-[acyl-carrier-protein] synthase I: BN69_2321; 3-oxoacyl-[acyl-carrier-protein] synthase II: BN69_2187.
Step 18: 3-Oxododecanoyl-[acp] <=> (3R)-3-Hydroxydodecanoyl-[acyl-carrier protein]. (3R)-3-Hydroxydodecanoyl-[acyl-carrier protein] + NADP+ <=> 3-Oxododecanoyl-[acp] + NADPH + H+ (R04964, EC 1.1.1.100). Catalysed by 3-oxoacyl-[acyl-carrier protein] reductase: BN69_0083, BN69_2189.
Step 19: (3R)-3-Hydroxydodecanoyl-[acyl-carrier protein] <=> trans-Dodec-2-enoyl-[acp]. (3R)-3-Hydroxydodecanoyl-[acyl-carrier protein] <=> trans-Dodec-2-enoyl-[acp] + H2O (R04965, EC 4.2.1.59). Catalysed by 3-hydroxyacyl-[acyl-carrier protein] dehydratase / trans-2-decenoyl-[acyl-carrier protein] isomerase: fabA; 3-hydroxyacyl-[acyl-carrier-protein] dehydratase: fabZ.
Step 20: trans-Dodec-2-enoyl-[acp] <=> Dodecanoyl-[acyl-carrier protein]. Dodecanoyl-[acyl-carrier protein] + NAD+ <=> trans-Dodec-2-enoyl-[acp] + NADH + H+ (R04724, EC 1.3.1.9). Catalysed by enoyl-[acyl-carrier protein] reductase I: BN69_1316, BN69_2322. Alternatively: Dodecanoyl-[acyl-carrier protein] + NADP+ <=> trans-Dodec-2-enoyl-[acp] + NADPH + H+ (R04725, EC 1.3.1.10). Catalysed by enoyl-[acyl-carrier protein] reductase I: BN69_1316, BN69_2322.
Step 21: Dodecanoyl-[acyl-carrier protein] + Malonyl-[acyl-carrier protein] <=> 3-Oxotetradecanoyl-[acp]. Dodecanoyl-[acyl-carrier protein] + Malonyl-[acyl-carrier protein] <=> 3-Oxotetradecanoyl-[acp] + CO2 + Acyl-carrier protein (R04726, EC 2.3.1.179, 2.3.1.41). Catalysed by 3-oxoacyl-[acyl-carrier-protein] synthase I: BN69_2321; 3-oxoacyl-[acyl-carrier-protein] synthase II: BN69_2187.
Step 22: 3-Oxotetradecanoyl-[acp] <=> (3R)-3-Hydroxytetradecanoyl-[acyl-carrier protein]. (3R)-3-Hydroxytetradecanoyl-[acyl-carrier protein] + NADP+ <=> 3-Oxotetradecanoyl-[acp] + NADPH + H+ (R04566, EC 1.1.1.100). Catalysed by 3-oxoacyl-[acyl-carrier protein] reductase: BN69_0083, BN69_2189.
Step 23: (3R)-3-Hydroxytetradecanoyl-[acyl-carrier protein] <=> trans-Tetradec-2-enoyl-[acp]. (3R)-3-Hydroxytetradecanoyl-[acyl-carrier protein] <=> trans-Tetradec-2-enoyl-[acp] + H2O (R04568, EC 4.2.1.59). Catalysed by 3-hydroxyacyl-[acyl-carrier protein] dehydratase / trans-2-decenoyl-[acyl-carrier protein] isomerase: fabA; 3-hydroxyacyl-[acyl-carrier-protein] dehydratase: fabZ.
Step 24: trans-Tetradec-2-enoyl-[acp] <=> Tetradecanoyl-[acp]. Tetradecanoyl-[acp] + NAD+ <=> trans-Tetradec-2-enoyl-[acp] + NADH + H+ (R04966, EC 1.3.1.9). Catalysed by enoyl-[acyl-carrier protein] reductase I: BN69_1316, BN69_2322. Alternatively: Tetradecanoyl-[acp] + NADP+ <=> trans-Tetradec-2-enoyl-[acp] + NADPH + H+ (R04967, EC 1.3.1.10). Catalysed by enoyl-[acyl-carrier protein] reductase I: BN69_1316, BN69_2322.
Step 25: Tetradecanoyl-[acp] + Malonyl-[acyl-carrier protein] <=> 3-Oxohexadecanoyl-[acp]. Tetradecanoyl-[acp] + Malonyl-[acyl-carrier protein] <=> 3-Oxohexadecanoyl-[acp] + CO2 + Acyl-carrier protein (R04968, EC 2.3.1.179, 2.3.1.41). Catalysed by 3-oxoacyl-[acyl-carrier-protein] synthase I: BN69_2321; 3-oxoacyl-[acyl-carrier-protein] synthase II: BN69_2187.
Step 26: 3-Oxohexadecanoyl-[acp] <=> (3R)-3-Hydroxypalmitoyl-[acyl-carrier protein]. (3R)-3-Hydroxypalmitoyl-[acyl-carrier protein] + NADP+ <=> 3-Oxohexadecanoyl-[acp] + NADPH + H+ (R04543, EC 1.1.1.100). Catalysed by 3-oxoacyl-[acyl-carrier protein] reductase: BN69_0083, BN69_2189.
Step 27: (3R)-3-Hydroxypalmitoyl-[acyl-carrier protein] <=> trans-Hexadec-2-enoyl-[acp]. (3R)-3-Hydroxypalmitoyl-[acyl-carrier protein] <=> trans-Hexadec-2-enoyl-[acp] + H2O (R04544, EC 4.2.1.59). Catalysed by 3-hydroxyacyl-[acyl-carrier protein] dehydratase / trans-2-decenoyl-[acyl-carrier protein] isomerase: fabA; 3-hydroxyacyl-[acyl-carrier-protein] dehydratase: fabZ.
Step 28: trans-Hexadec-2-enoyl-[acp] <=> Hexadecanoyl-[acp]. Hexadecanoyl-[acp] + NAD+ <=> trans-Hexadec-2-enoyl-[acp] + NADH + H+ (R04969, EC 1.3.1.9). Catalysed by enoyl-[acyl-carrier protein] reductase I: BN69_1316, BN69_2322. Alternatively: Hexadecanoyl-[acp] + NADP+ <=> trans-Hexadec-2-enoyl-[acp] + NADPH + H+ (R04970, EC 1.3.1.10). Catalysed by enoyl-[acyl-carrier protein] reductase I: BN69_1316, BN69_2322.

Citrate cycle (TCA cycle, Krebs cycle) (module M00009, complete in this genome)
Step 1: Acetyl-CoA + Oxaloacetate <=> Citrate. Citrate + CoA <=> Acetyl-CoA + H2O + Oxaloacetate (R00351, EC 2.3.3.1). Catalysed by citrate synthase: BN69_0037.
Step 2: Citrate <=> Isocitrate. Citrate <=> cis-Aconitate + H2O (R01325, EC 4.2.1.3). Catalysed by aconitate hydratase: acnA (BN69_2108). Then: Isocitrate <=> cis-Aconitate + H2O (R01900, EC 4.2.1.3). Catalysed by aconitate hydratase: acnA. Alternatively: Citrate <=> Isocitrate (R01324, EC 4.2.1.3). Catalysed by aconitate hydratase: acnA.
Step 3: Isocitrate <=> 2-Oxoglutarate. Isocitrate + NADP+ <=> Oxalosuccinate + NADPH + H+ (R01899, EC 1.1.1.42). Catalysed by isocitrate dehydrogenase: BN69_0895. Then: Oxalosuccinate <=> 2-Oxoglutarate + CO2 (R00268, EC 1.1.1.42). Catalysed by isocitrate dehydrogenase: BN69_0895. Alternatively: Isocitrate + NADP+ <=> 2-Oxoglutarate + CO2 + NADPH + H+ (R00267, EC 1.1.1.42). Catalysed by isocitrate dehydrogenase: BN69_0895.
Step 4: 2-Oxoglutarate + Enzyme N6-(lipoyl)lysine => [Dihydrolipoyllysine-residue succinyltransferase] S-succinyldihydrolipoyllysine. 2-Oxoglutarate + Thiamin diphosphate <=> 3-Carboxy-1-hydroxypropyl-ThPP + CO2 (R00621, EC 1.2.4.2). Catalysed by 2-oxoglutarate dehydrogenase E1 component: sucA (BN69_1991). Then: 3-Carboxy-1-hydroxypropyl-ThPP + Enzyme N6-(lipoyl)lysine <=> [Dihydrolipoyllysine-residue succinyltransferase] S-succinyldihydrolipoyllysine + Thiamin diphosphate (R03316, EC 1.2.4.2). Catalysed by 2-oxoglutarate dehydrogenase E1 component: sucA. Alternatively: 2-Oxoglutarate + Enzyme N6-(lipoyl)lysine <=> [Dihydrolipoyllysine-residue succinyltransferase] S-succinyldihydrolipoyllysine + CO2 (R01700, EC 1.2.4.2). Catalysed by 2-oxoglutarate dehydrogenase E1 component: sucA.
Step 5: [Dihydrolipoyllysine-residue succinyltransferase] S-succinyldihydrolipoyllysine => Succinyl-CoA + Enzyme N6-(dihydrolipoyl)lysine. Succinyl-CoA + Enzyme N6-(dihydrolipoyl)lysine <=> CoA + [Dihydrolipoyllysine-residue succinyltransferase] S-succinyldihydrolipoyllysine (R02570, EC 2.3.1.61). Catalysed by 2-oxoglutarate dehydrogenase E2 component (dihydrolipoamide succinyltransferase): BN69_1992.
Step 6: Enzyme N6-(dihydrolipoyl)lysine <=> Enzyme N6-(lipoyl)lysine. Enzyme N6-(dihydrolipoyl)lysine + NAD+ <=> Enzyme N6-(lipoyl)lysine + NADH + H+ (R07618, EC 1.8.1.4). Catalysed by dihydrolipoyl dehydrogenase: BN69_0961, BN69_2982.
Step 7: Succinyl-CoA <=> Succinate. ATP + Succinate + CoA <=> ADP + Orthophosphate + Succinyl-CoA (R00405, EC 6.2.1.5). Catalysed by succinyl-CoA synthetase alpha subunit: BN69_1990; succinyl-CoA synthetase beta subunit: sucC2 (BN69_2777).
Step 8: Succinate <=> Fumarate. Quinone + Succinate <=> Hydroquinone + Fumarate (R02164, EC 1.3.5.1). Catalysed by succinate dehydrogenase flavoprotein subunit: BN69_3219; succinate dehydrogenase iron-sulfur subunit: BN69_3220; succinate dehydrogenase cytochrome b subunit: BN69_3217; succinate dehydrogenase membrane anchor subunit: BN69_3218.
Step 9: Fumarate <=> (S)-Malate. (S)-Malate <=> Fumarate + H2O (R01082, EC 4.2.1.2). Catalysed by fumarate hydratase, class II: BN69_2209.
Step 10: (S)-Malate <=> Oxaloacetate. (S)-Malate + NAD+ <=> Oxaloacetate + NADH + H+ (R00342, EC 1.1.1.37). Catalysed by malate dehydrogenase: mdh (BN69_1515).

Valine/isoleucine biosynthesis, pyruvate => valine / 2-oxobutanoate => isoleucine (module M00019, complete in this genome)
Step 1: Pyruvate <=> (S)-2-Acetolactate. (S)-2-Acetolactate + CO2 <=> 2 Pyruvate (R00226, EC 2.2.1.6). Catalysed by acetolactate synthase I/II/III large subunit: BN69_1937, BN69_2732; acetolactate synthase I/III small subunit: BN69_1936.
Step 2: (S)-2-Acetolactate <=> 3-Hydroxy-3-methyl-2-oxobutanoic acid (R05071, EC 1.1.1.86). Catalysed by ketol-acid reductoisomerase: ilvC (BN69_1935).
Step 3: 3-Hydroxy-3-methyl-2-oxobutanoic acid => (R)-2,3-Dihydroxy-3-methylbutanoate. (R)-2,3-Dihydroxy-3-methylbutanoate + NADP+ <=> 3-Hydroxy-3-methyl-2-oxobutanoic acid + NADPH + H+ (R04440, EC 1.1.1.86). Catalysed by ketol-acid reductoisomerase: ilvC.
Alternative to steps 2-3: (S)-2-Acetolactate => (R)-2,3-Dihydroxy-3-methylbutanoate. (R)-2,3-Dihydroxy-3-methylbutanoate + NADP+ <=> (S)-2-Acetolactate + NADPH + H+ (R04439, EC 1.1.1.86). Catalysed by ketol-acid reductoisomerase: ilvC.
Step 4: (R)-2,3-Dihydroxy-3-methylbutanoate <=> 3-Methyl-2-oxobutanoic acid. (R)-2,3-Dihydroxy-3-methylbutanoate <=> 3-Methyl-2-oxobutanoic acid + H2O (R04441, EC 4.2.1.9). Catalysed by dihydroxy-acid dehydratase: ilvD (BN69_0297).
Step 5: 3-Methyl-2-oxobutanoic acid <=> L-Valine. L-Valine + 2-Oxoglutarate <=> 3-Methyl-2-oxobutanoic acid + L-Glutamate (R01214, EC 2.6.1.42). Catalysed by branched-chain amino acid aminotransferase: BN69_0190.
Step 6: New starting compound: 2-Oxobutanoate <=> (S)-2-Aceto-2-hydroxybutanoate. Pyruvate + 2-Oxobutanoate <=> (S)-2-Aceto-2-hydroxybutanoate + CO2 (R08648, EC 2.2.1.6). Catalysed by acetolactate synthase I/II/III large subunit: BN69_1937, BN69_2732; acetolactate synthase I/III small subunit: BN69_1936.
Step 7: (S)-2-Aceto-2-hydroxybutanoate <=> (R)-3-Hydroxy-3-methyl-2-oxopentanoate (R05069, EC 1.1.1.86). Catalysed by ketol-acid reductoisomerase: ilvC.
Step 8: (R)-3-Hydroxy-3-methyl-2-oxopentanoate => (R)-2,3-Dihydroxy-3-methylpentanoate. (R)-2,3-Dihydroxy-3-methylpentanoate + NADP+ <=> (R)-3-Hydroxy-3-methyl-2-oxopentanoate + NADPH + H+ (R05068, EC 1.1.1.86). Catalysed by ketol-acid reductoisomerase: ilvC.
Step 9: (R)-2,3-Dihydroxy-3-methylpentanoate <=> (S)-3-Methyl-2-oxopentanoic acid. (R)-2,3-Dihydroxy-3-methylpentanoate <=> (S)-3-Methyl-2-oxopentanoic acid + H2O (R05070, EC 4.2.1.9). Catalysed by dihydroxy-acid dehydratase: ilvD.
Step 10: (S)-3-Methyl-2-oxopentanoic acid <=> L-Isoleucine. L-Isoleucine + 2-Oxoglutarate <=> (S)-3-Methyl-2-oxopentanoic acid + L-Glutamate (R02199, EC 2.6.1.42). Catalysed by branched-chain amino acid aminotransferase: BN69_0190.

De novo purine biosynthesis, PRPP + glutamine => IMP (module M00048, complete in this genome)
Step 1: 5-Phospho-alpha-D-ribose 1-diphosphate + L-Glutamine <=> 5-Phosphoribosylamine. 5-Phosphoribosylamine + Diphosphate + L-Glutamate <=> L-Glutamine + 5-Phospho-alpha-D-ribose 1-diphosphate + H2O (R01072, EC 2.4.2.14). Catalysed by amidophosphoribosyltransferase: BN69_3312.
Step 2: 5-Phosphoribosylamine <=> 5'-Phosphoribosylglycinamide. ATP + 5-Phosphoribosylamine + Glycine <=> ADP + Orthophosphate + 5'-Phosphoribosylglycinamide (R04144, EC 6.3.4.13). Catalysed by phosphoribosylamine---glycine ligase: BN69_3379.
Step 3: 5'-Phosphoribosylglycinamide <=> 5'-Phosphoribosyl-N-formylglycinamide. 10-Formyltetrahydrofolate + 5'-Phosphoribosylglycinamide <=> Tetrahydrofolate + 5'-Phosphoribosyl-N-formylglycinamide (R04325, EC 2.1.2.2). Catalysed by phosphoribosylglycinamide formyltransferase 1: BN69_3517.
Step 4: 5'-Phosphoribosyl-N-formylglycinamide <=> 2-(Formamido)-N1-(5'-phosphoribosyl)acetamidine. ATP + 5'-Phosphoribosyl-N-formylglycinamide + L-Glutamine + H2O <=> ADP + Orthophosphate + 2-(Formamido)-N1-(5'-phosphoribosyl)acetamidine + L-Glutamate (R04463, EC 6.3.5.3). Catalysed by phosphoribosylformylglycinamidine synthase subunit PurS: BN69_2953; phosphoribosylformylglycinamidine synthase subunit PurQ / glutaminase: BN69_2952; phosphoribosylformylglycinamidine synthase subunit PurL: purL (BN69_2176).
Step 5: 2-(Formamido)-N1-(5'-phosphoribosyl)acetamidine <=> Aminoimidazole ribotide. ATP + 2-(Formamido)-N1-(5'-phosphoribosyl)acetamidine <=> ADP + Orthophosphate + Aminoimidazole ribotide (R04208, EC 6.3.3.1). Catalysed by phosphoribosylformylglycinamidine cyclo-ligase: BN69_3518.
Step 6: Aminoimidazole ribotide <=> 5-Carboxyamino-1-(5-phospho-D-ribosyl)imidazole. ATP + Aminoimidazole ribotide + HCO3- <=> ADP + Orthophosphate + 5-Carboxyamino-1-(5-phospho-D-ribosyl)imidazole (R07404, EC 6.3.4.18). Catalysed by 5-(carboxyamino)imidazole ribonucleotide synthase: BN69_3205.
Step 7: 5-Carboxyamino-1-(5-phospho-D-ribosyl)imidazole <=> 1-(5-Phospho-D-ribosyl)-5-amino-4-imidazolecarboxylate (R07405, EC 5.4.99.18). Catalysed by 5-(carboxyamino)imidazole ribonucleotide mutase: BN69_3206.
Step 8: 1-(5-Phospho-D-ribosyl)-5-amino-4-imidazolecarboxylate <=> 1-(5'-Phosphoribosyl)-5-amino-4-(N-succinocarboxamide)-imidazole. ATP + 1-(5-Phospho-D-ribosyl)-5-amino-4-imidazolecarboxylate + L-Aspartate <=> ADP + Orthophosphate + 1-(5'-Phosphoribosyl)-5-amino-4-(N-succinocarboxamide)-imidazole (R04591, EC 6.3.2.6). Catalysed by phosphoribosylaminoimidazole-succinocarboxamide synthase: purC (BN69_2955).
Step 9: 1-(5'-Phosphoribosyl)-5-amino-4-(N-succinocarboxamide)-imidazole <=> 1-(5'-Phosphoribosyl)-5-amino-4-imidazolecarboxamide. 1-(5'-Phosphoribosyl)-5-amino-4-(N-succinocarboxamide)-imidazole <=> Fumarate + 1-(5'-Phosphoribosyl)-5-amino-4-imidazolecarboxamide (R04559, EC 4.3.2.2). Catalysed by adenylosuccinate lyase: BN69_0813.
Step 10: 1-(5'-Phosphoribosyl)-5-amino-4-imidazolecarboxamide <=> 1-(5'-Phosphoribosyl)-5-formamido-4-imidazolecarboxamide. 10-Formyltetrahydrofolate + 1-(5'-Phosphoribosyl)-5-amino-4-imidazolecarboxamide <=> Tetrahydrofolate + 1-(5'-Phosphoribosyl)-5-formamido-4-imidazolecarboxamide (R04560, EC 2.1.2.3). Catalysed by phosphoribosylaminoimidazolecarboxamide formyltransferase / IMP cyclohydrolase: purH (BN69_0800).
Step 11: 1-(5'-Phosphoribosyl)-5-formamido-4-imidazolecarboxamide <=> IMP. IMP + H2O <=> 1-(5'-Phosphoribosyl)-5-formamido-4-imidazolecarboxamide (R01127, EC 3.5.4.10). Catalysed by phosphoribosylaminoimidazolecarboxamide formyltransferase / IMP cyclohydrolase: purH.

Histidine biosynthesis, PRPP => histidine (module M00026, complete in this genome)
Step 1: 5-Phospho-alpha-D-ribose 1-diphosphate <=> 1-(5-Phospho-D-ribosyl)-ATP. 1-(5-Phospho-D-ribosyl)-ATP + Diphosphate <=> ATP + 5-Phospho-alpha-D-ribose 1-diphosphate (R01071, EC 2.4.2.17). Catalysed by ATP phosphoribosyltransferase: BN69_0720; ATP phosphoribosyltransferase regulatory subunit: BN69_0719.
Step 2: 1-(5-Phospho-D-ribosyl)-ATP <=> Phosphoribosyl-AMP. 1-(5-Phospho-D-ribosyl)-ATP + H2O <=> Phosphoribosyl-AMP + Diphosphate (R04035, EC 3.6.1.31). Catalysed by phosphoribosyl-ATP pyrophosphohydrolase: hisE (BN69_0825).
Step 3: Phosphoribosyl-AMP <=> 5-(5-Phospho-D-ribosylaminoformimino)-1-(5-phosphoribosyl)-imidazole-4-carboxamide. Phosphoribosyl-AMP + H2O <=> 5-(5-Phospho-D-ribosylaminoformimino)-1-(5-phosphoribosyl)-imidazole-4-carboxamide (R04037, EC 3.5.4.19). Catalysed by phosphoribosyl-AMP cyclohydrolase: BN69_0863.
Step 4: 5-(5-Phospho-D-ribosylaminoformimino)-1-(5-phosphoribosyl)-imidazole-4-carboxamide <=> N-(5'-Phospho-D-1'-ribulosylformimino)-5-amino-1-(5''-phospho-D-ribosyl)-4-imidazolecarboxamide (R04640, EC 5.3.1.16). Catalysed by phosphoribosylformimino-5-aminoimidazole carboxamide ribotide isomerase: hisA (BN69_0827), BN69_1358.
Step 5: N-(5'-Phospho-D-1'-ribulosylformimino)-5-amino-1-(5''-phospho-D-ribosyl)-4-imidazolecarboxamide <=> D-erythro-1-(Imidazol-4-yl)glycerol 3-phosphate. N-(5'-Phospho-D-1'-ribulosylformimino)-5-amino-1-(5''-phospho-D-ribosyl)-4-imidazolecarboxamide + L-Glutamine <=> D-erythro-1-(Imidazol-4-yl)glycerol 3-phosphate + 1-(5'-Phosphoribosyl)-5-amino-4-imidazolecarboxamide + L-Glutamate (R04558, EC 4.3.2.10). Catalysed by imidazole glycerol-phosphate synthase subunit HisF: hisF (BN69_0826); imidazole glycerol-phosphate synthase subunit HisH: BN69_0828.
Step 6: D-erythro-1-(Imidazol-4-yl)glycerol 3-phosphate <=> 3-(Imidazol-4-yl)-2-oxopropyl phosphate. D-erythro-1-(Imidazol-4-yl)glycerol 3-phosphate <=> 3-(Imidazol-4-yl)-2-oxopropyl phosphate + H2O (R03457, EC 4.2.1.19). Catalysed by imidazoleglycerol-phosphate dehydratase: hisB (BN69_0830).
Step 7: 3-(Imidazol-4-yl)-2-oxopropyl phosphate <=> L-Histidinol phosphate. L-Histidinol phosphate + 2-Oxoglutarate <=> 3-(Imidazol-4-yl)-2-oxopropyl phosphate + L-Glutamate (R03243, EC 2.6.1.9). Catalysed by histidinol-phosphate aminotransferase: hisC (BN69_0657).
Step 8: L-Histidinol phosphate <=> L-Histidinol. L-Histidinol phosphate + H2O <=> L-Histidinol + Orthophosphate (R03013, EC 3.1.3.15). Catalysed by histidinol-phosphatase: BN69_3574.
Step 9: L-Histidinol <=> L-Histidinal. L-Histidinol + NAD+ <=> L-Histidinal + NADH + H+ (R03012, EC 1.1.1.23). Catalysed by histidinol dehydrogenase: hisD (BN69_3463).
Step 10: L-Histidinal <=> L-Histidine. L-Histidinal + H2O + NAD+ <=> L-Histidine + NADH + H+ (R01163, EC 1.1.1.23). Catalysed by histidinol dehydrogenase: hisD.

Lysine biosynthesis, succinyl-DAP pathway, aspartate => lysine (module M00016, complete in this genome)
Step 1: L-Aspartate <=> 4-Phospho-L-aspartate. ATP + L-Aspartate <=> ADP + 4-Phospho-L-aspartate (R00480, EC 2.7.2.4). Catalysed by aspartate kinase: BN69_0380.
Step 2: 4-Phospho-L-aspartate <=> L-Aspartate 4-semialdehyde. L-Aspartate 4-semialdehyde + Orthophosphate + NADP+ <=> 4-Phospho-L-aspartate + NADPH + H+ (R02291, EC 1.2.1.11). Catalysed by aspartate-semialdehyde dehydrogenase: BN69_3222.
Step 3: L-Aspartate 4-semialdehyde <=> (2S,4S)-4-Hydroxy-2,3,4,5-tetrahydrodipicolinate. L-Aspartate 4-semialdehyde + Pyruvate <=> (2S,4S)-4-Hydroxy-2,3,4,5-tetrahydrodipicolinate + H2O (R10147, EC 4.3.3.7). Catalysed by 4-hydroxy-tetrahydrodipicolinate synthase: BN69_1077.
Step 4: (2S,4S)-4-Hydroxy-2,3,4,5-tetrahydrodipicolinate <=> 2,3,4,5-Tetrahydrodipicolinate. 2,3,4,5-Tetrahydrodipicolinate + NAD+ + H2O <=> (2S,4S)-4-Hydroxy-2,3,4,5-tetrahydrodipicolinate + NADH + H+ (R04198, EC 1.17.1.8). Catalysed by 4-hydroxy-tetrahydrodipicolinate reductase: dapB (BN69_0312). Alternatively: 2,3,4,5-Tetrahydrodipicolinate + NADP+ + H2O <=> (2S,4S)-4-Hydroxy-2,3,4,5-tetrahydrodipicolinate + NADPH + H+ (R04199, EC 1.17.1.8). Catalysed by 4-hydroxy-tetrahydrodipicolinate reductase: dapB.
Step 5: 2,3,4,5-Tetrahydrodipicolinate <=> N-Succinyl-2-L-amino-6-oxoheptanedioate. Succinyl-CoA + 2,3,4,5-Tetrahydrodipicolinate + H2O <=> CoA + N-Succinyl-2-L-amino-6-oxoheptanedioate (R04365, EC 2.3.1.117). Catalysed by 2,3,4,5-tetrahydropyridine-2,6-dicarboxylate N-succinyltransferase: dapD (BN69_2806).
Step 6: N-Succinyl-2-L-amino-6-oxoheptanedioate <=> N-Succinyl-LL-2,6-diaminoheptanedioate. N-Succinyl-LL-2,6-diaminoheptanedioate + 2-Oxoglutarate <=> N-Succinyl-2-L-amino-6-oxoheptanedioate + L-Glutamate (R04475, EC 2.6.1.17). Catalysed by acetylornithine/N-succinyldiaminopimelate aminotransferase: BN69_2412, BN69_2602.
Step 7: N-Succinyl-LL-2,6-diaminoheptanedioate <=> LL-2,6-Diaminoheptanedioate. N-Succinyl-LL-2,6-diaminoheptanedioate + H2O <=> Succinate + LL-2,6-Diaminoheptanedioate (R02734, EC 3.5.1.18). Catalysed by succinyl-diaminopimelate desuccinylase: dapE (BN69_2810).
Step 8: LL-2,6-Diaminoheptanedioate <=> meso-2,6-Diaminoheptanedioate (R02735, EC 5.1.1.7). Catalysed by diaminopimelate epimerase: dapF (BN69_0518).
Step 9: meso-2,6-Diaminoheptanedioate <=> L-Lysine. meso-2,6-Diaminoheptanedioate <=> L-Lysine + CO2 (R00451, EC 4.1.1.20). Catalysed by diaminopimelate decarboxylase: BN69_2307.

Formaldehyde assimilation, serine pathway (module M00346, complete in this genome)
Step 1: Glycine <=> L-Serine. 5,10-Methylenetetrahydrofolate + Glycine + H2O <=> Tetrahydrofolate + L-Serine (R00945, EC 2.1.2.1). Catalysed by glycine hydroxymethyltransferase: BN69_0473, BN69_3656.
Step 2: L-Serine <=> Hydroxypyruvate. L-Serine + Glyoxylate <=> Hydroxypyruvate + Glycine (R00588, EC 2.6.1.45). Catalysed by alanine-glyoxylate transaminase / serine-glyoxylate transaminase / serine-pyruvate transaminase: BN69_1178.
Step 3: Hydroxypyruvate <=> D-Glycerate. D-Glycerate + NAD+ <=> Hydroxypyruvate + NADH + H+ (R01388, EC 1.1.1.26, 1.1.1.29). Catalysed by glyoxylate reductase: BN69_2315; glycerate dehydrogenase: BN69_1177.
Step 4: D-Glycerate <=> 2-Phospho-D-glycerate. D-Glycerate + ATP <=> 2-Phospho-D-glycerate + ADP (R08572, EC 2.7.1.165). Catalysed by glycerate 2-kinase: BN69_1168.
Step 5: 2-Phospho-D-glycerate <=> Phosphoenolpyruvate. 2-Phospho-D-glycerate <=> Phosphoenolpyruvate + H2O (R00658, EC 4.2.1.11). Catalysed by enolase 1/2/3: eno (BN69_2963).
Step 6: Phosphoenolpyruvate <=> Oxaloacetate. Orthophosphate + Oxaloacetate <=> H2O + Phosphoenolpyruvate + CO2 (R00345, EC 4.1.1.31). Catalysed by phosphoenolpyruvate carboxylase: ppc (BN69_1172), ppc (BN69_1789).
Step 7: Oxaloacetate <=> (S)-Malate. Reaction R00342 (mdh), as in step 10 of module M00009.
Step 8: (S)-Malate <=> L-Malyl-CoA. ATP + (S)-Malate + CoA <=> ADP + Orthophosphate + L-Malyl-CoA (R01256, EC 6.2.1.9). Catalysed by malate-CoA ligase subunit alpha: BN69_1173; malate-CoA ligase subunit beta: sucC1 (BN69_1174).
Step 9: L-Malyl-CoA <=> Glyoxylate. L-Malyl-CoA <=> Acetyl-CoA + Glyoxylate (R00473, EC 4.1.3.24). Catalysed by malyl-CoA/(S)-citramalyl-CoA lyase: BN69_1171, BN69_2035.
Step 10: Glyoxylate <=> Glycine. Reaction R00588 (BN69_1178), as in step 2 of module M00346.

Leucine degradation, leucine => acetoacetate + acetyl-CoA (module M00036, complete in this genome)
Step 1: L-Leucine <=> 4-Methyl-2-oxopentanoate. L-Leucine + 2-Oxoglutarate <=> 4-Methyl-2-oxopentanoate + L-Glutamate (R01090, EC 2.6.1.42). Catalysed by branched-chain amino acid aminotransferase: BN69_0190.
Step 2: 4-Methyl-2-oxopentanoate + Enzyme N6-(lipoyl)lysine => [Dihydrolipoyllysine-residue (2-methylpropanoyl)transferase] S-(3-methylbutanoyl)dihydrolipoyllysine. 4-Methyl-2-oxopentanoate + Thiamin diphosphate <=> 3-Methyl-1-hydroxybutyl-ThPP + CO2 (R07601, EC 1.2.4.4). Catalysed by 2-oxoisovalerate dehydrogenase E1 component subunit alpha: BN69_0998; 2-oxoisovalerate dehydrogenase E1 component subunit beta: BN69_0997. Then: 3-Methyl-1-hydroxybutyl-ThPP + Enzyme N6-(lipoyl)lysine <=> [Dihydrolipoyllysine-residue (2-methylpropanoyl)transferase] S-(3-methylbutanoyl)dihydrolipoyllysine + Thiamin diphosphate (R07602, EC 1.2.4.4). Catalysed by 2-oxoisovalerate dehydrogenase E1 component subunit alpha: BN69_0998; 2-oxoisovalerate dehydrogenase E1 component subunit beta: BN69_0997.
Step 3: [Dihydrolipoyllysine-residue (2-methylpropanoyl)transferase] S-(3-methylbutanoyl)dihydrolipoyllysine <=> 3-Methylbutanoyl-CoA + Enzyme N6-(dihydrolipoyl)lysine. 3-Methylbutanoyl-CoA + Enzyme N6-(dihydrolipoyl)lysine <=> CoA + [Dihydrolipoyllysine-residue (2-methylpropanoyl)transferase] S-(3-methylbutanoyl)dihydrolipoyllysine (R04097, EC 2.3.1.168). Catalysed by 2-oxoisovalerate dehydrogenase E2 component (dihydrolipoyl transacylase): BN69_0996.
Step 4: Enzyme N6-(dihydrolipoyl)lysine <=> Enzyme N6-(lipoyl)lysine. Reaction R07618 (BN69_0961, BN69_2982), as in step 6 of module M00009.
Step 5: From the product of step 3: 3-Methylbutanoyl-CoA <=> 3-Methylcrotonyl-CoA. 3-Methylbutanoyl-CoA + FAD <=> 3-Methylcrotonyl-CoA + FADH2 (R04095, EC 1.3.8.4). Catalysed by isovaleryl-CoA dehydrogenase: BN69_1007.
Step 6: 3-Methylcrotonyl-CoA <=> 3-Methylglutaconyl-CoA. ATP + 3-Methylcrotonyl-CoA + HCO3- <=> ADP + Orthophosphate + 3-Methylglutaconyl-CoA (R04138, EC 6.4.1.4). Catalysed by 3-methylcrotonyl-CoA carboxylase alpha subunit: BN69_1004; 3-methylcrotonyl-CoA carboxylase beta subunit: BN69_1006.
Step 7: 3-Methylglutaconyl-CoA <=> (S)-3-Hydroxy-3-methylglutaryl-CoA. (S)-3-Hydroxy-3-methylglutaryl-CoA <=> 3-Methylglutaconyl-CoA + H2O (R02085, EC 4.2.1.18). Catalysed by methylglutaconyl-CoA hydratase: BN69_1005.
Step 8: (S)-3-Hydroxy-3-methylglutaryl-CoA <=> Acetoacetate. (S)-3-Hydroxy-3-methylglutaryl-CoA <=> Acetyl-CoA + Acetoacetate (R01360, EC 4.1.3.4). Catalysed by hydroxymethylglutaryl-CoA lyase: BN69_1003.

Gluconeogenesis, oxaloacetate => fructose-6P (module M00003, complete in this genome)
Step 1: Oxaloacetate <=> Phosphoenolpyruvate. ATP + Oxaloacetate <=> ADP + Phosphoenolpyruvate + CO2 (R00341, EC 4.1.1.49). Catalysed by phosphoenolpyruvate carboxykinase (ATP): BN69_1008.
Step 2: Phosphoenolpyruvate <=> 2-Phospho-D-glycerate. Reaction R00658 (eno), as in step 5 of module M00346.
Step 3: 2-Phospho-D-glycerate <=> 3-Phospho-D-glycerate (R01518, EC 5.4.2.11). Catalysed by 2,3-bisphosphoglycerate-dependent phosphoglycerate mutase: gpmA (BN69_0311); 2,3-bisphosphoglycerate-dependent phosphoglycerate mutase: BN69_2031.
Step 4: 3-Phospho-D-glycerate <=> 3-Phospho-D-glyceroyl phosphate. ATP + 3-Phospho-D-glycerate <=> ADP + 3-Phospho-D-glyceroyl phosphate (R01512, EC 2.7.2.3). Catalysed by phosphoglycerate kinase: pgk (BN69_2284).
Step 5: 3-Phospho-D-glyceroyl phosphate <=> D-Glyceraldehyde 3-phosphate. D-Glyceraldehyde 3-phosphate + Orthophosphate + NAD+ <=> 3-Phospho-D-glyceroyl phosphate + NADH + H+ (R01061, EC 1.2.1.12). Catalysed by glyceraldehyde 3-phosphate dehydrogenase (phosphorylating): BN69_2283.
Step 6: D-Glyceraldehyde 3-phosphate <=> Glycerone phosphate (R01015, EC 5.3.1.1). Catalysed by triosephosphate isomerase (TIM): tpiA (BN69_3512).
Step 7: Glycerone phosphate + D-Glyceraldehyde 3-phosphate <=> D-Fructose 1,6-bisphosphate. D-Fructose 1,6-bisphosphate <=> Glycerone phosphate + D-Glyceraldehyde 3-phosphate (R01068, EC 4.1.2.13). Catalysed by fructose-bisphosphate aldolase, class II: BN69_2555.
Step 8: D-Fructose 1,6-bisphosphate <=> D-Fructose 6-phosphate. D-Fructose 1,6-bisphosphate + H2O <=> D-Fructose 6-phosphate + Orthophosphate (R00762, EC 3.1.3.11). Catalysed by fructose-1,6-bisphosphatase II / sedoheptulose-1,7-bisphosphatase: BN69_0102.

PreQ1 biosynthesis, GTP => 7-Aminomethyl-7-deazaguanine (module M00988, complete in this genome)
Step 1: GTP <=> Formamidopyrimidine nucleoside triphosphate. GTP + H2O <=> Formamidopyrimidine nucleoside triphosphate (R00428, EC 3.5.4.16). Catalysed by GTP cyclohydrolase IA: folE2 (BN69_0864), folE1 (BN69_2515).
Step 2: Formamidopyrimidine nucleoside triphosphate <=> 2,5-Diaminopyrimidine nucleoside triphosphate. Formamidopyrimidine nucleoside triphosphate + H2O <=> 2,5-Diaminopyrimidine nucleoside triphosphate + Formate (R05046, EC 3.5.4.16). Catalysed by GTP cyclohydrolase IA: folE2, folE1.
Step 3: 2,5-Diaminopyrimidine nucleoside triphosphate <=> 2,5-Diamino-6-(5'-triphosphoryl-3',4'-trihydroxy-2'-oxopentyl)-amino-4-oxopyrimidine (R05048, EC 3.5.4.16). Catalysed by GTP cyclohydrolase IA: folE2, folE1.
Step 4: 2,5-Diamino-6-(5'-triphosphoryl-3',4'-trihydroxy-2'-oxopentyl)-amino-4-oxopyrimidine <=> 7,8-Dihydroneopterin 3'-triphosphate. 7,8-Dihydroneopterin 3'-triphosphate + H2O <=> 2,5-Diamino-6-(5'-triphosphoryl-3',4'-trihydroxy-2'-oxopentyl)-amino-4-oxopyrimidine (R04639, EC 3.5.4.16). Catalysed by GTP cyclohydrolase IA: folE2, folE1.
